Lysine biosynthesis in Pyrococcus abyssi (strain GE5 / Orsay)
Subsystem of Path2Models BMID000000141296, a genome-scale metabolic model of Pyrococcus abyssi (strain GE5 / Orsay). It holds 15 reactions and 15 genes.
The model assigns no subsystems; reactions are grouped by the KEGG pathway of their KEGG reaction, so a group may be only a fragment of its pathway. Arrows are two-way because the pipeline did not curate directions.

reaction | equation | compartment | EC | gene rule | PMID
ATP:L-aspartate 4-phosphotransferase | ATP + L-aspartate(1-) ⇌ 4-phosphonato-L-aspartic acid(2-) + ADP | intracellular | 2.7.2.4 | PAB1674 or PAB1675 | -
L-Aspartate-4-semialdehyde:NADP+ oxidoreductase (phosphorylating) | H(+) + 4-phosphonato-L-aspartic acid(2-) + NADPH ⇌ L-aspartate 4-semialdehyde + NADP(+) + phosphate | intracellular | 1.2.1.11 | PAB1678 | -
L-Homoserine:NAD+ oxidoreductase | H(+) + NADH(2-) + L-aspartate 4-semialdehyde ⇌ L-homoserine zwitterion + NAD(+) | intracellular | 1.1.1.3 | PAB0610 | -
L-homoserine:NADP+ oxidoreductase | H(+) + L-aspartate 4-semialdehyde + NADPH ⇌ L-homoserine zwitterion + NADP(+) | intracellular | 1.1.1.3 | PAB0610 | -
LysW-gamma-L-alpha-aminoadipate 6-semialdehyde:NADP+ 6-oxidoreductase (phosphorylating) | H(+) + LysW-gamma-L-alpha-aminoadipyl 6-phosphate + NADPH ⇌ 2 H(+) + LysW-gamma-L-alpha-aminoadipate 6-semialdehyde + NADP(+) + phosphate | intracellular | 1.2.1.- | PAB0291 | -
LysW-gamma-L-lysine:2-oxoglutarate 6-aminotransferase | H(+) + LysW-gamma-L-lysine + 2-oxoglutarate ⇌ LysW-gamma-L-alpha-aminoadipate 6-semialdehyde + L-glutamate | intracellular | 2.6.1.- | PAB2440 | -
L-2-aminoadipate:2-oxoglutarate aminotransferase | 2-oxoglutarate + L-2-aminoadipate ⇌ 2-oxoadipate(2-) + L-glutamate | intracellular | 2.6.1.39 | PAB2227 | -
(1R,2S)-1-hydroxybutane-1,2,4-tricarboxylate:NAD+ oxidoreductase (decarboxylating) | NAD(+) + (1R,2S)-homoisocitrate ⇌ NADH(2-) + CO(2) + 2-oxoadipate(2-) | intracellular | 1.1.1.286, 1.1.1.87 | PAB0289 | -
L-aspartate-4-semialdehyde hydro-lyase [adding pyruvate and cyclizing; (2S,4S)-4-hydroxy-2,3,4,5-tetrahydrodipicolinate-forming] | pyruvate + L-aspartate 4-semialdehyde ⇌ H(+) + H2O + (4S)-4-hydroxy-2,3,4,5-tetrahydro-(2S)-dipicolinate | intracellular | 4.3.3.-, 4.3.3.7 | PAB0832 | -
LysW-gamma-L-lysine carboxypeptidase | H(+) + LysW-gamma-L-lysine + H2O ⇌ alpha-Aminoadipate carrier protein LysW + L-lysinium(1+) | intracellular | - | PAB0294 | -
LysW:L-2-aminoadipate ligase (ADP-forming) | alpha-Aminoadipate carrier protein LysW + L-2-aminoadipate + ATP ⇌ LysW-gamma-L-alpha-aminoadipate + ADP + phosphate | intracellular | 6.3.2.- | PAB0290 | -
ATP:LysW-gamma-L-alpha-aminoadipate 6-phosphotransferase | H(+) + LysW-gamma-L-alpha-aminoadipate + ATP ⇌ LysW-gamma-L-alpha-aminoadipyl 6-phosphate + ADP | intracellular | 2.7.2.- | PAB0292 | -
N-Succinyl-LL-2,6-diaminoheptanedioate amidohydrolase | succinate(2-) + (2S,6S)-2,6-diaminopimelic acid dizwitterion ⇌ N-(3-carboxylatopropionyl)-LL-2,6-diaminopimelate(2-) + H2O | intracellular | 3.5.1.18 | PAB0581 | -
Homoisocitrate hydro-lyase | H2O + but-1-ene-1,2,4-tricarboxylate ⇌ (1R,2S)-homoisocitrate | intracellular | 4.2.1.114, 4.2.1.36 | PAB0287 or PAB0288 | -
2-Hydroxybutane-1,2,4-tricarboxylate hydro-lyase | H2O + but-1-ene-1,2,4-tricarboxylate ⇌ (2R)-homocitrate | intracellular | 4.2.1.114, 4.2.1.36, 4.2.1.79 | PAB0287 or PAB0288 | -